PJ (cumbof/muODE): pectin degradation II
Organism: an organism or community that the file does not name
4 reactions and 1 gene.

1. D-glucuronate aldose-ketose-isomerase (rxn01080_c0), EC 5.3.1.12
   Glucuronate <=> D-Fructuronate  (cytosol)
   Genes: CP102285_1_2988

2. D-glucuronate aldose-ketose-isomerase (rxn15213_c0), EC 5.3.1.12
   beta-D-Glucuronic acid <=> D-Fructuronate  (cytosol)
   Genes: CP102285_1_2988

3. D-Galacturonate aldose-ketose-isomerase (rxn01457_c0), EC 5.3.1.12
   D-Galacturonate <=> D-Tagaturonate  (cytosol)
   Genes: CP102285_1_2988

4. D-Galacturonate aldose-ketose-isomerase (rxn15293_c0), EC 5.3.1.12
   galacturonate <=> D-Tagaturonate  (cytosol)
   Genes: CP102285_1_2988